thalianol and derivatives biosynthesis in an organism or community that the file does not name
Subsystem of metacyc_16_0_correct_with_REVERSE (sthiele/pyasp), a genome-scale metabolic model of an organism or community that the file does not name. It holds 3 reactions.
The model file names no subsystems; reactions are grouped by the subsystem or pathway that their identifiers have in BiGG, VMH, KEGG or MetaCyc, so a group may be only a fragment of its pathway.

- (3S)-2,3-epoxy-2,3-dihydrosqualene: C30H50O -> thalianol: C30H50O in the CCO-CYTOSOL. (3S)-2,3-epoxy-2,3-dihydrosqualene mutase (cyclizing, thalianol-forming), no gene assigned.
- thalianol: C30H50O + oxygen: O2 + NAD(P)H: -> a thalian-diol: + NAD(P)+: + H2O: H2O in the CCO-CYTOSOL. RXN-9631, no gene assigned.
- a thalian-diol: + NAD(P)H: + oxygen: O2 + H+: H -> a desaturated thalian-diol: + NAD(P)+: + 2 H2O: H2O in the CCO-CYTOSOL. RXN-9637, no gene assigned.